One subsystem of Path2Models BMID000000141073, a genome-scale metabolic model of Mycobacterium gilvum (strain PYR-GCK): 16 reactions and 24 genes.
The model assigns no subsystems; reactions are grouped by the KEGG pathway of their KEGG reaction, so a group may be only a fragment of its pathway. Arrows are two-way because the pipeline did not curate directions.

reaction | equation | compartment | EC | gene rule | PMID
CDP-diacylglycerol:L-serine 3-phosphatidyltransferase | H(+) + CMP + 3-sn-phosphatidyl-L-serine ⇌ a CDP-diacylglycerol + L-serine | intracellular | 2.7.8.8 | Mflv_0154 or MetaCyc_GHK8_154_MONOMER | -
CTP:phosphatidate cytidyltransferase | H(+) + diphosphate(3-) + a CDP-diacylglycerol ⇌ H(+) + a 1,2-diacylglycerol-3-phosphate + CTP(3-) | intracellular | 2.7.7.41 | Mflv_4122 or MetaCyc_GHK8_4168_MONOMER | -
acyl-CoA:1-acyl-sn-glycerol-3-phosphate 2-O-acyltransferase | a 1,2-diacylglycerol-3-phosphate + CoA ⇌ 1-acyl-sn-glycerol 3-phosphate + acyl-CoA | intracellular | 2.3.1.51 | Mflv_2967 or MetaCyc_GHK8_2593_MONOMER | -
acyl-CoA:sn-glycerol-3-phosphate 1-O-acyltransferase | CoA + 1-acyl-sn-glycerol 3-phosphate ⇌ acyl-CoA + sn-glycerol 3-phosphate(2-) | intracellular | 2.3.1.15 | Mflv_2565 or MetaCyc_GHK8_2594_MONOMER | -
sn-Glycero-3-phosphoethanolamine glycerophosphohydrolase | H2O + sn-glycero-3-phosphoethanolamine zwitterion ⇌ H(+) + ethanolamine + sn-glycerol 3-phosphate(2-) | intracellular | 3.1.4.2, 3.1.4.46 | Mflv_1140 | -
Phosphatidylethanolamine phosphatidohydrolase | H2O + sn-glycero-3-phosphoethanolamine zwitterion ⇌ a 1,2-diacylglycerol-3-phosphate + ethanolamine | intracellular | 3.1.4.4 | Mflv_1004 | -
Phosphatidylcholine phosphatidohydrolase | H(+) + a 1,2-diacylglycerol-3-phosphate + choline ⇌ a 1,2-diacyl-sn-glycero-3-phosphocholine + H2O | intracellular | 3.1.4.4 | Mflv_1004 | -
ATP:1,2-diacylglycerol 3-phosphotransferase | H(+) + a 1,2-diacylglycerol-3-phosphate + ADP ⇌ ATP + 1,2-diacyl-sn-glycerol | intracellular | 2.7.1.107 | MetaCyc_GHK8_2804_MONOMER or MetaCyc_GHK8_4735_MONOMER | -
L-1-phosphatidylethanolamine:L-serine phosphatidyltransferase | ethanolamine + 3-sn-phosphatidyl-L-serine ⇌ sn-glycero-3-phosphoethanolamine zwitterion + L-serine | intracellular | 2.7.8.29 | Mflv_0153 | -
Phsophatidyl-L-serine carboxy-lyase | H(+) + 3-sn-phosphatidyl-L-serine ⇌ CO(2) + sn-glycero-3-phosphoethanolamine zwitterion | intracellular | 4.1.1.65 | Mflv_0153 or MetaCyc_GHK8_153_MONOMER | -
sn-Glycerol-3-phosphate:NAD+ 2-oxidoreductase | H(+) + NADH(2-) + glycerone phosphate ⇌ sn-glycerol 3-phosphate(2-) + NAD(+) | intracellular | 1.1.1.261, 1.1.1.8, 1.1.1.94 | Mflv_4221 or Mflv_5249 | -
sn-Glycerol-3-phosphate:NADP+ 2-oxidoreductase | H(+) + NADPH + glycerone phosphate ⇌ NADP(+) + sn-glycerol 3-phosphate(2-) | intracellular | 1.1.1.261, 1.1.1.94 | Mflv_4221 or Mflv_5249 or MetaCyc_GHK8_4267_MONOMER or MetaCyc_GHK8_5303_MONOMER | -
sn-Glycerol-3-phosphate:(acceptor) 2-oxidoreductase | H(+) + sn-glycerol 3-phosphate(2-) + FAD ⇌ H(+) + FADH2 + glycerone phosphate | intracellular | 1.1.5.3, 1.1.99.5 | Mflv_2649 or Mflv_2774 or Mflv_4821 | -
sn-Glycero-3-phosphocholine glycerophosphohydrolase | H2O + L-alpha-glycerophosphocholine ⇌ H(+) + sn-glycerol 3-phosphate(2-) + choline | intracellular | 3.1.4.2, 3.1.4.46 | Mflv_1140 | -
CDP-diacylglycerol:sn-glycerol-3-phosphate 3-phosphatidyltransferase | H(+) + CMP + 3-(3-sn-phosphatidyl)-sn-glycerol 1-phosphate ⇌ a CDP-diacylglycerol + sn-glycerol 3-phosphate(2-) | intracellular | 2.7.8.5 | Mflv_3407 or Mflv_3989 or MetaCyc_GHK8_4035_MONOMER | -
Phosphatidylglycerophosphate phosphohydrolase | H2O + 3-(3-sn-phosphatidyl)-sn-glycerol 1-phosphate ⇌ sn-glycerol 3-phosphate(2-) + phosphate | intracellular | 3.1.3.27 | - | -

Subsystem: Glycerophospholipid metabolism